# Cardiolipin Biosynthesis CL(18:2(9Z,12Z)/18:1(9Z)/22:6(4Z,7Z,10Z,13Z,16Z,19Z)/20:3(11Z,14Z,17Z)) (SMP0657463)

Organism: Rattus norvegicus
Category: Metabolite Pathway / Metabolic

## Description
Cardiolipin (CL) is an important component of the inner mitochondrial membrane where it constitutes about 20% of the total lipid composition. It is essential for the optimal function of numerous enzymes that are involved in mitochondrial energy metabolism (Wikipedia). Cardiolipin biosynthesis occurs mainly in the mitochondria, but there also exists an alternative synthesis route for CDP-diacylglycerol that takes place in the endoplasmic reticulum. This second route may supplement this pathway. All membrane-localized enzymes are coloured dark green in the image. First, dihydroxyacetone phosphate (or glycerone phosphate) from glycolysis is used by the cytosolic enzyme glycerol-3-phosphate dehydrogenase [NAD(+)] to synthesize sn-glycerol 3-phosphate. Second, the mitochondrial outer membrane enzyme glycerol-3-phosphate acyltransferase esterifies an acyl-group to the sn-1 position of sn-glycerol 3-phosphate to form 1-acyl-sn-glycerol 3-phosphate (lysophosphatidic acid or LPA). Third, the enzyme 1-acyl-sn-glycerol-3-phosphate acyltransferase converts LPA into phosphatidic acid (PA or 1,2-diacyl-sn-glycerol 3-phosphate) by esterifying an acyl-group to the sn-2 position of the glycerol backbone. PA is then transferred to the inner mitochondrial membrane to continue cardiolipin synthesis. Fourth, magnesium-dependent phosphatidate cytidylyltransferase catalyzes the conversion of PA into CDP-diacylglycerol. Fifth, CDP-diacylglycerol--glycerol-3-phosphate 3-phosphatidyltransferase synthesizes phosphatidylglycerophosphate (PGP). Sixth, phosphatidylglycerophosphatase and protein-tyrosine phosphatase dephosphorylates PGP to form phosphatidylglycerol (PG). Last, cardiolipin synthase catalyzes the synthesis of cardiolipin by transferring a phosphatidyl group from a second CDP-diacylglycerol to PG. It requires a divalent metal cation cofactor.

## References
PMID 15057822, PMID 22673903, PMID 15489334, PMID 15632090